Pathway: Glycolysis / Gluconeogenesis - Vibrio vulnificus MO6-24/O
KEGG pathway vvm00010
Organism: Vibrio vulnificus MO6-24/O (Prokaryotes > Bacteria > other Gammaproteobacteria > Vibrio)
Genes are placed on KEGG's reference pathway by orthology. The organism may not use every step.
Only part of this genome's gene assignments is listed here.
Class: Metabolism > Carbohydrate metabolism

Gluconeogenesis, oxaloacetate => fructose-6P (module M00003, complete in this genome)
(1) Oxaloacetate => Phosphoenolpyruvate. ATP + Oxaloacetate <=> ADP + Phosphoenolpyruvate + CO2 (R00341, EC 4.1.1.49). Catalysed by phosphoenolpyruvate carboxykinase (ATP): VVMO6_02875.
(2) Phosphoenolpyruvate <=> 2-Phospho-D-glycerate. 2-Phospho-D-glycerate <=> Phosphoenolpyruvate + H2O (R00658, EC 4.2.1.11). Catalysed by enolase 1/2/3: VVMO6_00488.
(3) 2-Phospho-D-glycerate <=> 3-Phospho-D-glycerate (R01518, EC 5.4.2.12). Catalysed by 2,3-bisphosphoglycerate-independent phosphoglycerate mutase: VVMO6_00230.
(4) 3-Phospho-D-glycerate <=> 3-Phospho-D-glyceroyl phosphate. ATP + 3-Phospho-D-glycerate <=> ADP + 3-Phospho-D-glyceroyl phosphate (R01512, EC 2.7.2.3). Catalysed by phosphoglycerate kinase: VVMO6_00448.
(5) 3-Phospho-D-glyceroyl phosphate <=> D-Glyceraldehyde 3-phosphate. D-Glyceraldehyde 3-phosphate + Orthophosphate + NAD+ <=> 3-Phospho-D-glyceroyl phosphate + NADH + H+ (R01061, EC 1.2.1.12). Catalysed by glyceraldehyde 3-phosphate dehydrogenase (phosphorylating): VVMO6_02081, VVMO6_04135.
(6) D-Glyceraldehyde 3-phosphate <=> Glycerone phosphate (R01015, EC 5.3.1.1). Catalysed by triosephosphate isomerase (TIM): VVMO6_00288.
(7) Glycerone phosphate + D-Glyceraldehyde 3-phosphate <=> D-Fructose 1,6-bisphosphate. D-Fructose 1,6-bisphosphate <=> Glycerone phosphate + D-Glyceraldehyde 3-phosphate (R01068, EC 4.1.2.13). Catalysed by fructose-bisphosphate aldolase, class II: VVMO6_00449.
(8) D-Fructose 1,6-bisphosphate => D-Fructose 6-phosphate. D-Fructose 1,6-bisphosphate + H2O <=> D-Fructose 6-phosphate + Orthophosphate (R00762, EC 3.1.3.11). Catalysed by fructose-1,6-bisphosphatase II: VVMO6_00293; fructose-1,6-bisphosphatase I: VVMO6_02702.

Pyruvate oxidation, pyruvate => acetyl-CoA (module M00307, complete in this genome)
(1) Pyruvate + Thiamin diphosphate => 2-(alpha-Hydroxyethyl)thiamine diphosphate. Pyruvate + Thiamin diphosphate <=> 2-(alpha-Hydroxyethyl)thiamine diphosphate + CO2 (R00014, EC 1.2.4.1). Catalysed by pyruvate dehydrogenase E1 component: VVMO6_00532.
(2) 2-(alpha-Hydroxyethyl)thiamine diphosphate + Enzyme N6-(lipoyl)lysine <=> [Dihydrolipoyllysine-residue acetyltransferase] S-acetyldihydrolipoyllysine + Thiamin diphosphate (R03270, EC 1.2.4.1). Catalysed by pyruvate dehydrogenase E1 component: VVMO6_00532.
(3) [Dihydrolipoyllysine-residue acetyltransferase] S-acetyldihydrolipoyllysine <=> Acetyl-CoA + Enzyme N6-(dihydrolipoyl)lysine. Acetyl-CoA + Enzyme N6-(dihydrolipoyl)lysine <=> CoA + [Dihydrolipoyllysine-residue acetyltransferase] S-acetyldihydrolipoyllysine (R02569, EC 2.3.1.12). Catalysed by pyruvate dehydrogenase E2 component (dihydrolipoyllysine-residue acetyltransferase): VVMO6_00533.
- Alternative to steps 1-3: Pyruvate => Acetyl-CoA. Pyruvate + CoA + NAD+ <=> Acetyl-CoA + CO2 + NADH + H+ (R00209, EC 1.2.1.104). Catalysed by pyruvate dehydrogenase E1 component: VVMO6_00532; dihydrolipoyl dehydrogenase: VVMO6_00534; pyruvate dehydrogenase E2 component (dihydrolipoyllysine-residue acetyltransferase): VVMO6_00533.
(4) Enzyme N6-(dihydrolipoyl)lysine <=> Enzyme N6-(lipoyl)lysine. Enzyme N6-(dihydrolipoyl)lysine + NAD+ <=> Enzyme N6-(lipoyl)lysine + NADH + H+ (R07618, EC 1.8.1.4). Catalysed by dihydrolipoyl dehydrogenase: VVMO6_00534.

Glycolysis (Embden-Meyerhof pathway), glucose => pyruvate (module M00001, partly present)
(1) alpha-D-Glucose => alpha-D-Glucose 6-phosphate. Reaction R01786 or R02189 or R09085.
(2) alpha-D-Glucose 6-phosphate <=> D-Fructose 6-phosphate (R13199, EC 5.3.1.9). Catalysed by glucose-6-phosphate isomerase: VVMO6_00338.
(3) D-Fructose 6-phosphate => D-Fructose 1,6-bisphosphate. ATP + D-Fructose 6-phosphate <=> ADP + D-Fructose 1,6-bisphosphate (R00756, EC 2.7.1.11). Catalysed by 6-phosphofructokinase 1: VVMO6_00207.
(4) D-Fructose 1,6-bisphosphate <=> Glycerone phosphate + D-Glyceraldehyde 3-phosphate. Reaction R01068 (VVMO6_00449), as in step 7 of module M00003.
(5) Glycerone phosphate <=> D-Glyceraldehyde 3-phosphate. Reaction R01015 (VVMO6_00288), as in step 6 of module M00003.
(6) D-Glyceraldehyde 3-phosphate <=> 3-Phospho-D-glyceroyl phosphate. Reaction R01061 (VVMO6_02081, VVMO6_04135), as in step 5 of module M00003.
(7) 3-Phospho-D-glyceroyl phosphate <=> 3-Phospho-D-glycerate. Reaction R01512 (VVMO6_00448), as in step 4 of module M00003.
(8) 3-Phospho-D-glycerate <=> 2-Phospho-D-glycerate. Reaction R01518 (VVMO6_00230), as in step 3 of module M00003.
(9) 2-Phospho-D-glycerate <=> Phosphoenolpyruvate. Reaction R00658 (VVMO6_00488), as in step 2 of module M00003.
(10) Phosphoenolpyruvate => Pyruvate. ATP + Pyruvate <=> ADP + Phosphoenolpyruvate (R00200, EC 2.7.1.40). Catalysed by pyruvate kinase: VVMO6_01929, VVMO6_02638, VVMO6_03706.

Further reactions
- alpha-D-Glucose <=> beta-D-Glucose (R01602, EC 5.1.3.3). Catalysed by aldose 1-epimerase: VVMO6_00666.
- alpha-D-Glucose 6-phosphate <=> beta-D-Glucose 6-phosphate (R02739, EC 5.1.3.15, 5.3.1.9). Catalysed by glucose-6-phosphate 1-epimerase: VVMO6_02082; glucose-6-phosphate isomerase: VVMO6_00338.
- alpha-D-Glucose 6-phosphate <=> beta-D-Fructose 6-phosphate (R02740, EC 5.3.1.9). Catalysed by glucose-6-phosphate isomerase: VVMO6_00338.
- Pyruvate <=> Phosphoenolpyruvate. ATP + Pyruvate + H2O <=> AMP + Phosphoenolpyruvate + Orthophosphate (R00199, EC 2.7.9.2). Catalysed by pyruvate, water dikinase: VVMO6_03459.
- Acetate => Acetyl-CoA. ATP + Acetate + CoA <=> AMP + Diphosphate + Acetyl-CoA (R00235, EC 6.2.1.1). Catalysed by acetyl-CoA synthetase: VVMO6_00187.
- Acetaldehyde <=> Acetate. Acetaldehyde + NADP+ + H2O <=> Acetate + NADPH + H+ (R00711, EC 1.2.1.-). Catalysed by aldehyde dehydrogenase: VVMO6_04237.
- (S)-Lactate <=> Pyruvate. (S)-Lactate + NAD+ <=> Pyruvate + NADH + H+ (R00703, EC 1.1.1.27). Catalysed by L-lactate dehydrogenase: VVMO6_03234.
- Ethanol <=> Acetaldehyde. Ethanol + NAD+ <=> Acetaldehyde + NADH + H+ (R00754, EC 1.1.1.1). Catalysed by S-(hydroxymethyl)glutathione dehydrogenase / alcohol dehydrogenase: VVMO6_02378; acetaldehyde dehydrogenase / alcohol dehydrogenase: VVMO6_02043; alcohol dehydrogenase: VVMO6_03472.
- D-Glucose 1-phosphate <=> alpha-D-Glucose 6-phosphate (R00959, EC 5.4.2.2). Catalysed by phosphoglucomutase: VVMO6_02207.
- D-Glucose => alpha-D-Glucose 6-phosphate. Protein N(pi)-phospho-L-histidine + D-Glucose <=> Protein histidine + alpha-D-Glucose 6-phosphate (R02738, EC 2.7.1.199). Catalysed by sugar PTS system EIIA component: VVMO6_02250; glucose PTS system EIICB or EIICBA component: VVMO6_01934, VVMO6_04330.
- Salicin => Salicin 6-phosphate. Protein N(pi)-phospho-L-histidine + Salicin <=> Protein histidine + Salicin 6-phosphate (R04394, EC 2.7.1.-). Catalysed by sugar PTS system EIIA component: VVMO6_02250.
- Salicin 6-phosphate => beta-D-Glucose 6-phosphate. Salicin 6-phosphate + H2O <=> Salicyl alcohol + beta-D-Glucose 6-phosphate (R05134, EC 3.2.1.86). Catalysed by 6-phospho-beta-glucosidase: VVMO6_00413, VVMO6_04443.
- Arbutin => Arbutin 6-phosphate. Protein N(pi)-phospho-L-histidine + Arbutin <=> Protein histidine + Arbutin 6-phosphate (R05132, EC 2.7.1.-). Catalysed by sugar PTS system EIIA component: VVMO6_02250.
- Arbutin 6-phosphate => beta-D-Glucose 6-phosphate. Arbutin 6-phosphate + H2O <=> Hydroquinone + beta-D-Glucose 6-phosphate (R05133, EC 3.2.1.86). Catalysed by 6-phospho-beta-glucosidase: VVMO6_00413, VVMO6_04443.

Modules complete in this genome
- Glycolysis, core module involving three-carbon compounds (M00002)
- Gluconeogenesis, oxaloacetate => fructose-6P (M00003)
- Pyruvate oxidation, pyruvate => acetyl-CoA (M00307)
